# Phosphatidylethanolamine Biosynthesis PE(16:0/18:0) (SMP0071721, PW072737)

Organism: Arabidopsis thaliana
Category: Metabolite Pathway / Metabolic

## Description
Phosphatidylethanolamines (PE) are a class of phospholipids that incorporate a phosphoric acid headgroup into a diacylglycerol backbone. They are the second most abundant phospholipid in eukaryotic cell membranes, and contrary to phosphatidylcholine, it is concentrated with phosphatidylserine in the cell membrane's inner leaflet. In Arabidopsis thaliana, there exist two phosphatidylethanolamine biosynthesis pathways. The first pathway consists of mainly enzymes localized to either the cytosol or the cell membrane. Cell membrane-localized enzymes in this pathway are not drawn as such for clarity. Instead, they are indicated with a dark green colour and appear to be free floating in the cytosol. This first pathway begins with serine decarboxylase catalyzing the biosynthesis of ethanolamine from serine. It requires pyridoxal 5'-phosphate as a cofactor. Next, choline/ethanolamine kinase, localized to the cell membrane, catalyzes the conversion of ethanolamine to phosphoethanolamine. Then ethanolamine-phosphate cytidylyltransferase, localized to the mitochondria outer membrane, catalyzes the conversion of phosphoethanolamine to CDP-ethanolamine. Last, choline/ethanolaminephosphotransferase, localized to the cell membrane, catalyzes phosphatidylethanolamine CDP-ethanolamine, respectively. The second pathway consists of mainly enzymes localized to the endoplasmic reticulum membrane (also depicted in dark green in the image. Beginning in the cytosol, glycerol-3-phosphate dehydrogenase [NAD(+)] catalyzes the interconversion of glycerone phosphate (from glycolysis) and glycerol 3-phosphate. After glycerol 3-phosphate enters the endoplasmic reticulum, glycerol-3-phosphate acyltransferase esterifies the acyl-group from acyl-CoA to the sn-1 position of glycerol-3-phosphate. Third, 1-acyl-sn-glycerol-3-phosphate acyltransferase 2 catalyzes the conversion of lysophosphatidic acid (LPA or 1-acyl-sn-glycerol 3-phosphate) into phosphatidic acid (PA or 1,2-diacyl-sn-glycerol 3-phosphate) by incorporating an acyl moiety at the 2nd position. Fourth, phosphatidate cytidylyltransferase catalyzes the conversion of a 1,2-diacyl-sn-glycerol 3-phosphate into a CDP-diacylglycerol. It requires a magnesium ion as a cofactor. Fifth, CDP-diacylglycerol--serine O-phosphatidyltransferase catalyzes the synthesis of phosphatidylserine from L-serine and a CDP-diacylglycerol. Last, phosphatidylserine decarboxylase catalyzes the formation of phosphatidylethanolamine from phosphatidylserine. It requires pyruvate as a cofactor.

## Reactions and transport
1. Hydrogen Ion + L-Serine => Ethanolamine + Carbon dioxide; catalyst: serine decarboxylase (EMB1075); EC 4.1.1.-
2. Ethanolamine + Adenosine triphosphate => Adenosine diphosphate + Hydrogen Ion + O-Phosphoethanolamine; catalyst: choline/ethanolamine kinase (CK1); EC 2.7.1.82
3. Cytidine triphosphate + O-Phosphoethanolamine => CDP-Ethanolamine + Pyrophosphate; catalyst: ethanolamine-phosphate cytidylyltransferase (PECT1); EC 2.7.7.14
4. NADH + Dihydroxyacetone phosphate + Hydrogen Ion <=> NAD + Glycerol 3-phosphate; catalyst: glycerol-3-phosphate dehydrogenase [NAD(+)] (GPDHC1); EC 1.1.1.8
5. Transport: Glycerol 3-phosphate [Cytosol] => Glycerol 3-phosphate [Endoplasmic Reticulum]
6. Palmityl-CoA + Glycerol 3-phosphate => Coenzyme A + LPA(16:0/0:0); catalyst: glycerol-3-phosphate acyltransferase 1 (GPAT1)
7. Stearoyl-CoA + LPA(16:0/0:0) => Coenzyme A + PA(16:0/18:0); catalyst: 1-acyl-sn-glycerol-3-phosphate acyltransferase 2 (LPAT2)
8. Cytidine triphosphate + PA(16:0/18:0) => CDP-DG(16:0/18:0) + Pyrophosphate; catalyst: phosphatidate cytidylyltransferase 1 (CDS1)
9. CDP-DG(16:0/18:0) + L-Serine => Cytidine monophosphate + PS(16:0/18:0); catalyst: CDP-diacylglycerol--serine O-phosphatidyltransferase (PSS1)
10. PS(16:0/18:0) => PE(16:0/18:0) + Carbon dioxide; catalyst: phosphatidylserine decarboxylase proenzyme 3 (PSD3)
11. Transport: PE(16:0/18:0) [Endoplasmic Reticulum] => PE(16:0/18:0) [Cytosol]
12. Water + PE(16:0/18:0) => Ethanolamine + PA(16:0/18:0); catalyst: phospholipase D alpha (PLDALPHA1)
13. Water + PE(16:0/18:0) => O-Phosphoethanolamine + DG(16:0/18:0/0:0); catalyst: non-specific phospholipase C4 (NPC4)
14. CDP-Ethanolamine + DG(16:0/18:0/0:0) => Cytidine monophosphate + PE(16:0/18:0); catalyst: choline/ethanolaminephosphotransferase 1 (AAPT1)

## Linked pathways
Phosphatidylcholine Biosynthesis via O-Phosphoethanolamine; Glycolysis via Dihydroxyacetone phosphate

## Proteins
choline/ethanolamine kinase (CK1, Q9M9H6); serine decarboxylase (EMB1075, Q9MA74); phospholipase D alpha (PLDALPHA1, Q38882); phosphatidylserine decarboxylase proenzyme 3 (PSD3, A4GNA8); non-specific phospholipase C4 (NPC4, Q9SRQ7); choline/ethanolaminephosphotransferase 1 (AAPT1, O82567); ethanolamine-phosphate cytidylyltransferase (PECT1, Q9ZVI9); CDP-diacylglycerol--serine O-phosphatidyltransferase (PSS1, F4HXY7); 1-acyl-sn-glycerol-3-phosphate acyltransferase 2 (LPAT2, Q8LG50); phosphatidate cytidylyltransferase 1 (CDS1, O04928); glycerol-3-phosphate dehydrogenase [NAD(+)] (GPDHC1, O22216); glycerol-3-phosphate acyltransferase 1 (GPAT1, Q9SHJ5)

## Metabolites
Adenosine diphosphate; Adenosine triphosphate; CDP-DG(16:0/18:0); CDP-Ethanolamine; Carbon dioxide; Coenzyme A; Cytidine monophosphate; Cytidine triphosphate; DG(16:0/18:0/0:0); Dihydroxyacetone phosphate; Ethanolamine; Glycerol 3-phosphate; Hydrogen Ion; L-Serine; LPA(16:0/0:0); NAD; NADH; O-Phosphoethanolamine; PA(16:0/18:0); PE(16:0/18:0); PS(16:0/18:0); Palmityl-CoA; Pyrophosphate; Stearoyl-CoA; Water

## References
PMID 21554450, PMID 15772283, PMID 22791820, PMID 23995083, PMID 15147879, PMID 11130712, PMID 27862469, PMID 14593172